# Vancomycin resistance - Vibrio parahaemolyticus O1:K33 CDC_K4557
KEGG pathway vpk01502
Organism: Vibrio parahaemolyticus O1:K33 CDC_K4557 (Prokaryotes > Bacteria > other Gammaproteobacteria > Vibrio)
Genes are placed on KEGG's reference pathway by orthology. The organism may not use every step.
Only part of this genome's gene assignments is listed here.
Class: Human Diseases > Drug resistance: antimicrobial

Vancomycin (VCM) is a glycopeptide antibiotic agent that inhibits the synthesis of peptidolgycan in the production of bacterial cell walls. It is active in most Gram-positive bacteria and acts by binding to the D-Ala-D-Ala C-terminus of pentapeptide, thus blocking the addition of subunits to the peptidoglycan backbone. The resistance to VCM was first described among enterococci in the late 1980s in Europe. Subsequently, vancomycin-resistant enteococci (VRE) have been observed in many countries. The genes encoding resistance are carried on plasmids that can tranfer themselves from cell to cell and on tranponsons that can jump from plamids to the chromosome. Up to now, at least six resistance operon types are characterized, namely VanA, VanB, VanC, VanD, VanE and VanG. The VanA and VanB operons are detected on plasmids or in the chromosome, whereas the rest are found in the chromosome. In addition, Streptomyces, which is non-pathogenic, non-glycopeptide-producing actinomycete, also shows high-level resistance to VCM. In Streptomyces, novel genes (vanK and vanJ) are characterized with no counterparts found in the resistance clusters of pathogenic bacteria. The expression of vancomycin resistance pathway is induced by the VanS-VanR two component system, and D-Ala-D-Lac or D-Ala-D-Ser dipsipeptides are formed in place of D-Ala-D-Ala dipeptide. Thus, VCM cannot bind to pentadepsipeptide[D-Lac] or pentadepsipeptide[D-Ser]. The D-Ala-D-Lac variation shows high levels of resistance to VCM, especially in VanA type, wheras the D-Ala-D-Ser variation shows low levels of resistance. The modified pepidoglycan can interact with cross-linking enzymes (PBPs), thus cell wall is successfully formed.

Genes:
- mraY (M636_19535): phospho-N-acetylmuramoyl-pentapeptide-transferase [K01000; EC 2.7.8.13]
- M636_04400: alanine racemase [K01775; EC 5.1.1.1]
- alr (M636_23795): alanine racemase [K01775; EC 5.1.1.1]
- M636_03885: D-alanine--D-alanine ligase [K01921; EC 6.3.2.4]
- murF (M636_19540): UDP-N-acetylmuramoyl-tripeptide--D-alanyl-D-alanine ligase [K01929; EC 6.3.2.10]
- M636_19520: UDP-diphospho-muramoylpentapeptide beta-N-acetylglucosaminyltransferase [K02563; EC 2.4.1.227]
